Lactobacillus homohiochii strain DSM 20571 (Tjmoutinho/Lactobacillus): Reactions with no subsystem (part 1 of 2)
Organism: Fructilactobacillus fructivorans
241 reactions and 175 genes.

1. N-Acyl-L-aspartate amidohydrolase (rxn00390_c), EC 3.5.1.15
   H2O + N-Acyl-L-aspartate <-> L-Aspartate + Carboxylic acid  (cytosol)
   Genes: 33961_._3_._peg_._132

2. aminopeptidase (rxn12637_c), EC 3.4.13.18
   H2O + gly-asp-L <-> Glycine + L-Aspartate  (cytosol)
   Genes: 33961_._3_._peg_._161

3. Gly-Phe aminopeptidase (rxn12846_c), EC 3.4.11.2
   H2O + Gly-Phe <-> Glycine + L-Phenylalanine  (cytosol)
   Genes: 33961_._3_._peg_._161

4. aminopeptidase (rxn12641_c), EC 3.4.13.18
   H2O + L-alanylglycine <-> Glycine + L-Alanine  (cytosol)
   Genes: 33961_._3_._peg_._161

5. Gly-Try aminopeptidase (rxn12847_c), EC 3.4.11.2
   H2O + Gly-Tyr <-> Glycine + L-Tyrosine  (cytosol)
   Genes: 33961_._3_._peg_._161

6. aminopeptidase (rxn12646_c), EC 3.4.13.18
   H2O + Gly-Gln <-> Glycine + L-Glutamine  (cytosol)
   Genes: 33961_._3_._peg_._161

7. Gly-Cys aminopeptidase (rxn12844_c), EC 3.4.11.2
   H2O + Gly-Cys <-> Glycine + L-Cysteine  (cytosol)
   Genes: 33961_._3_._peg_._161

8. methionyl aminopeptidase (rxn12634_c)
   H2O + gly-glu-L <-> L-Glutamate + Glycine  (cytosol)
   Genes: 33961_._3_._peg_._161

9. 10-Formyltetrahydrofolate:L-glutamate ligase (ADP-forming) (rxn01210_c), EC 6.3.2.12, 6.3.2.17
   ATP + L-Glutamate + 10-Formyltetrahydrofolate -> ADP + Phosphate + H+ + 10-Formyl-THF-L-glutamate  (cytosol)
   Genes: 33961_._3_._peg_._1352 and 33961_._3_._peg_._1352

10. methionyl aminopeptidase (rxn12640_c)
   H2O + ala-L-glu-L <-> L-Glutamate + L-Alanine  (cytosol)
   Genes: 33961_._3_._peg_._161

11. 4-Hydroxy-L-glutamate:2-oxoglutarate aminotransferase (rxn02339_c), EC 2.6.1.23
   2-Oxoglutarate + 4-Hydroxy-L-glutamate <-> L-Glutamate + 4-Hydroxy-2-oxoglutarate  (cytosol)
   Genes: 33961_._3_._peg_._86

12. ATP:L-glutamate 1-phosphotransferase (rxn00181_c), EC 2.7.2.13
   ATP + L-Glutamate + H+ <-> ADP + L-Glutamyl 1-phosphate  (cytosol)
   Genes: 33961_._3_._peg_._1267

13. GramPositiveBiomass auto biomass (bio1)
   41.2914 ATP + 0.00793966 NAD + 0.00793966 NADP + 0.00793966 CoA + 0.00793966 FAD + 0.00793966 Pyridoxal phosphate + 0.00793966 S-Adenosyl-L-methionine + 0.261005 L-Glutamate + 0.00793966 Heme + 0.00793966 Mn2+ + 0.409331 Glycine + 0.00793966 Zn2+ + 0.267561 L-Alanine + 0.0424026 GTP + 0.323695 L-Lysine + 0.148326 L-Aspartate + 0.00793966 GSH + 0.00793966 Sulfate + 0.193398 L-Arginine + 0.0261242 CTP + 0.261005 L-Glutamine + 0.216753 L-Serine + 0.00793966 TPP + 0.00793966 Cu2+ + 0.113498 L-Methionine + 0.0282247 UTP + 0.00793966 Ca2+ + 0.0544956 L-Tryptophan + 0.176189 L-Phenylalanine + 41.257 H+ + 0.11104 L-Tyrosine + 0.056954 L-Cysteine + 0.00793966 Tetrahydrofolate + 0.00793966 Cl- + 0.34746 L-Leucine + 0.0164403 dATP + 0.00793966 Putrescine + 0.0819482 L-Histidine + 0.161028 L-Proline + 0.148326 L-Asparagine + 0.00793966 Co2+ + 0.307716 L-Valine + 0.186842 L-Threonine + 0.00793966 Calomide + 0.00793966 10-Formyltetrahydrofolate + 0.00793966 K+ + 0.00793966 Riboflavin + 0.0104361 dGTP + 0.00793966 Mg + 0.00793966 Spermidine + 0.270429 L-Isoleucine + 0.00793966 5-Methyltetrahydrofolate + 0.0104361 dCTP + 0.0164403 TTP + 0.00793966 Siroheme + 0.00180606 Bactoprenyl diphosphate + 0.00793966 Fe2+ + 0.00793966 fe3 + 0.00180606 tcam + 0.00793966 ACP + 0.00793966 2-Demethylmenaquinone 8 + 0.00793966 Menaquinone 8 + 0.00858713 phosphatidylethanolamine dioctadecanoyl + 0.00858713 Phosphatidylglycerol dioctadecanoyl + 0.00793966 Ubiquinone-8 + 0.00180606 Peptidoglycan polymer (n subunits) + 0.00180606 glycerol teichoic acid (n=45), linked, unsubstituted + 0.00180606 glycerol teichoic acid (n=45), linked, D-ala substituted + 0.00180606 glycerol teichoic acid (n=45), linked, glucose substituted + 0.00858713 Diisoheptadecanoylphosphatidylethanolamine + 0.00858713 Dianteisoheptadecanoylphosphatidylethanolamine + 0.00858713 Diisoheptadecanoylphosphatidylglycerol + 0.00858713 Dianteisoheptadecanoylphosphatidylglycerol + 0.00180606 Stearoyllipoteichoic acid (n=24), linked, unsubstituted + 0.00180606 Isoheptadecanoyllipoteichoic acid (n=24), linked, unsubstituted + 0.00180606 Anteisoheptadecanoyllipoteichoic acid (n=24), linked, unsubstituted + 0.00180606 Stearoyllipoteichoic acid (n=24), linked, glucose substituted + 0.00180606 Isoheptadecanoyllipoteichoic acid (n=24), linked, glucose substituted + 0.00180606 Anteisoheptadecanoyllipoteichoic acid (n=24), linked, glucose substituted + 0.00180606 Stearoyllipoteichoic acid (n=24), linked, N-acetyl-D-glucosamine + 0.00180606 Isoheptadecanoyllipoteichoic acid (n=24), linked, N-acetyl-D-glucosamine + 0.00180606 Anteisoheptadecanoyllipoteichoic acid (n=24), linked, N-acetyl-D-glucosamine + 0.00180606 Stearoyllipoteichoic acid (n=24), linked, D-alanine substituted + 0.00180606 Isoheptadecanoyllipoteichoic acid (n=24), linked, D-alanine substituted + 0.00180606 Anteisoheptadecanoyllipoteichoic acid (n=24), linked, D-alanine substituted + 0.00858713 Stearoylcardiolipin (B. subtilis) + 0.00858713 Isoheptadecanoylcardiolipin (B. subtilis) + 0.00858713 Anteisoheptadecanoylcardiolipin (B. subtilis) + Protein biosynthesis + DNA replication + RNA transcription -> 45.354 H2O + 41.257 ADP + 41.2491 Phosphate + 0.184899 PPi + 0.00793966 Dimethylbenzimidazole + 0.00793966 Cobinamide + Biomass + 0.00793966 apo-ACP + 0.00722423 Peptidoglycan polymer (n-1 subunits)  (cytosol)

14. Teichoic acid (glucose substituted) export (rxn10195_c), EC 3.6.3.40
   Prenol-45n teichoic acid-glucose substituted + Peptidoglycan polymer (n-1 subunits) <-> H+ + Undecaprenylphosphate + glycerol teichoic acid (n=45), linked, glucose substituted  (cytosol)
   Genes: 33961_._3_._peg_._1287 and 33961_._3_._peg_._445

15. Teichoic acid (unsubstituted) export (rxn10194_c), EC 3.6.3.40
   Prenol-45n teichoic acid + Peptidoglycan polymer (n-1 subunits) <-> H+ + Undecaprenylphosphate + glycerol teichoic acid (n=45), linked, unsubstituted  (cytosol)
   Genes: 33961_._3_._peg_._1287 and 33961_._3_._peg_._445

16. Teichoic acid (D-alanine substituted) export (rxn10196_c), EC 3.6.3.40
   Prenol-45n teichoic acid-alanine substituted + Peptidoglycan polymer (n-1 subunits) <-> H+ + Undecaprenylphosphate + glycerol teichoic acid (n=45), linked, D-ala substituted  (cytosol)
   Genes: 33961_._3_._peg_._1287 and 33961_._3_._peg_._445

17. Peptidoglycan subunit synthesis (rxn10199_c)
   Undecaprenyl-diphospho-N-acetylmuramoyl--N-acetylglucosamine-L-ala-D-glu-meso-2-6-diaminopimeloyl-D-ala-D-ala + Peptidoglycan polymer (n-1 subunits) <-> Bactoprenyl diphosphate + Peptidoglycan polymer (n subunits)  (cytosol)
   Genes: 33961_._3_._peg_._260 or 33961_._3_._peg_._367

18. methionyl aminopeptidase (rxn12644_c)
   H2O + ala-L-Thr-L <-> L-Alanine + L-Threonine  (cytosol)
   Genes: 33961_._3_._peg_._161

19. aminopeptidase (rxn12639_c), EC 3.4.13.18
   H2O + Ala-Gln <-> L-Alanine + L-Glutamine  (cytosol)
   Genes: 33961_._3_._peg_._161

20. aminopeptidase (rxn12633_c), EC 3.4.13.18
   H2O + ala-L-asp-L <-> L-Alanine + L-Aspartate  (cytosol)
   Genes: 33961_._3_._peg_._161

21. aminopeptidase (rxn12642_c), EC 3.4.13.18
   H2O + Ala-His <-> L-Alanine + L-Histidine  (cytosol)
   Genes: 33961_._3_._peg_._161

22. methionyl aminopeptidase (rxn12636_c)
   H2O + H+ + met-L-ala-L <-> L-Alanine + L-Methionine  (cytosol)
   Genes: 33961_._3_._peg_._161

23. aminopeptidase (rxn12635_c), EC 3.4.13.18
   H2O + Gly-Met <-> Glycine + L-Methionine  (cytosol)
   Genes: 33961_._3_._peg_._161

24. Gly-Leu aminopeptidase (rxn12845_c), EC 3.4.11.2
   H2O + Gly-Leu <-> Glycine + L-Leucine  (cytosol)
   Genes: 33961_._3_._peg_._161

25. Glycodeoxycholate amidohydrolase (rxn03094_c), EC 3.5.1.24
   H2O + Glycodeoxycholate <-> Glycine + Deoxycholate  (cytosol)
   Genes: 33961_._3_._peg_._449

26. methionyl aminopeptidase (rxn12645_c)
   H2O + gly-asn-L <-> Glycine + L-Asparagine  (cytosol)
   Genes: 33961_._3_._peg_._161

27. Taurodeoxycholate amidohydrolase (rxn03095_c), EC 3.5.1.24
   H2O + Taurodeoxycholate <-> Taurine + Deoxycholate  (cytosol)
   Genes: 33961_._3_._peg_._449

28. thiazole phosphate synthesis (rxn09310_c)
   ATP + L-Tyrosine + L-Cysteine + 1-deoxy-D-xylulose5-phosphate -> H2O + CO2 + PPi + AMP + L-Alanine + 2 H+ + 4-Methyl-5--2-phosphoethyl-thiazole + 4-Hydroxy-benzylalcohol  (cytosol)
   Genes: 33961_._3_._peg_._952

29. O-Acylcarnitine acylhydrolase (rxn06062_c), EC 3.1.1.28
   H2O + O-Acylcarnitine <-> Carboxylic acid + H+ + Carnitine  (cytosol)
   Genes: 33961_._3_._peg_._1258 or 33961_._3_._peg_._1289

30. [Acyl-carrier-protein] acetyltransferase (rxn05457_c)
   CoA + Myristoyl-ACP <-> Myristoyl-CoA + ACP  (cytosol)
   Genes: 33961_._3_._peg_._1064

31. stearyl-ACP:[acyl-carrier-protein] transferase (rxn05459_c), EC 2.3.1.3
   CoA + H+ + Octodecanoyl-ACP <-> strcoa + ACP  (cytosol)
   Genes: 33961_._3_._peg_._1064

32. 13-methyl-tetra-decanoyl-ACP:[acyl-carrier-protein] transferase (rxn05453_c), EC 2.3.1.0
   CoA + 2 H+ + 13-methyl-tetra-decanoyl-ACP <-> fa3coa + ACP  (cytosol)
   Genes: 33961_._3_._peg_._1064

33. 2-methylbutanoyl-CoA:[acyl-carrier-protein] transferase (rxn05358_c), EC 2.3.1.0
   2-Methylbutyryl-CoA + ACP <-> CoA + H+ + 2-methylbutyryl-ACP  (cytosol)
   Genes: 33961_._3_._peg_._1064

34. 4-methyl-3-oxo-hexanoyl-ACP:malonyl-[acyl-carrier-protein] C-acyltransferase (decarboxylating) (rxn05359_c), EC 2.3.1.0
   Malonyl-acyl-carrierprotein- + 2-methylbutyryl-ACP -> CO2 + ACP + 4-methyl-3-oxo-hexanoyl-ACP  (cytosol)
   Genes: (33961_._3_._peg_._1062 or 33961_._3_._peg_._194) and (33961_._3_._peg_._1066 or 33961_._3_._peg_._1067 or 33961_._3_._peg_._196)

35. 2-methylpropionyl-CoA:[acyl-carrier-protein] transferase (rxn05408_c), EC 2.3.1.0
   Isobutyryl-CoA + ACP <-> CoA + H+ + isobutyryl-ACP  (cytosol)
   Genes: 33961_._3_._peg_._1064

36. 2-methylpropionyl-ACP:malonyl-[acyl-carrier-protein] C-acyltransferase (decarboxylating) (rxn05409_c), EC 2.3.1.0
   Malonyl-acyl-carrierprotein- + isobutyryl-ACP -> CO2 + ACP + 4-methyl-3-oxo-pentanoyl-ACP  (cytosol)
   Genes: (33961_._3_._peg_._1062 or 33961_._3_._peg_._194) and (33961_._3_._peg_._1066 or 33961_._3_._peg_._1067 or 33961_._3_._peg_._196)

37. 14-methyl-hexa-decanoyl-ACP:[acyl-carrier-protein] transferase (rxn05452_c), EC 2.3.1.0
   CoA + 2 H+ + 14-methyl-hexa-decanoyl-ACP <-> fa12coa + ACP  (cytosol)
   Genes: 33961_._3_._peg_._1064

38. anteisoheptadecanoyl-glycerol-3-phosphate O-acyltransferase (rxn10206_c), EC 2.3.1.15
   Glycerol-3-phosphate + fa12coa -> CoA + 1-anteisoheptadecanoyl-sn-glycerol 3-phosphate  (cytosol)

39. anteisoheptadecanoyl-1-acylglycerol-3-phosphate O-acyltransferase (rxn10215_c), EC 2.3.1.51
   fa12coa + 1-anteisoheptadecanoyl-sn-glycerol 3-phosphate -> CoA + H+ + 1,2-dianteisoheptadecanoyl-sn-glycerol 3-phosphate  (cytosol)

40. anteisoheptadecanoyl-phosphatidate cytidylyltransferase (rxn10221_c), EC 2.7.7.41
   CTP + 1,2-dianteisoheptadecanoyl-sn-glycerol 3-phosphate <-> PPi + H+ + CDP-1,2-dianteisoheptadecanoylglycerol  (cytosol)
   Genes: 33961_._3_._peg_._1023

41. anteisoheptadecanoyl-CDPdiacylglycerol:sn-glycerol-3-phosphate 3-phosphatidyltransferase (rxn10260_c), EC 2.7.8.5
   Glycerol-3-phosphate + CDP-1,2-dianteisoheptadecanoylglycerol <-> CMP + Dianteisoheptadecanoylphosphatidylglycerophosphate  (cytosol)
   Genes: 33961_._3_._peg_._1361

42. anteisoheptadecanoyl-Phosphatidylglycerophosphate phosphohydrolase (rxn10266_c), EC 3.1.3.27
   H2O + Dianteisoheptadecanoylphosphatidylglycerophosphate -> Phosphate + H+ + Dianteisoheptadecanoylphosphatidylglycerol  (cytosol)

43. anteisoheptadecanoyl-cardiolipin synthase (rxn10338_c)
   2 Dianteisoheptadecanoylphosphatidylglycerol -> Glycerol + Anteisoheptadecanoylcardiolipin (B. subtilis)  (cytosol)

44. anteisoheptadecanoyl-CDPdiacylglycerol-serine O-phosphatidyltransferase (rxn10227_c), EC 2.7.8.8
   L-Serine + CDP-1,2-dianteisoheptadecanoylglycerol -> CMP + 2 H+ + Dianteisoheptadecanoylphosphatidylserine  (cytosol)

45. anteisoheptadecanoyl-phosphatidylserine decarboxylase (rxn10233_c), EC 4.1.1.65
   2 H+ + Dianteisoheptadecanoylphosphatidylserine -> CO2 + Dianteisoheptadecanoylphosphatidylethanolamine  (cytosol)

46. anteisoheptadecanoyl-phosphatidic acid phosphatase (rxn10239_c), EC 3.1.3.4
   H2O + 1,2-dianteisoheptadecanoyl-sn-glycerol 3-phosphate -> Phosphate + H+ + 1,2-Dianteisoheptadecanoyl-sn-glycerol  (cytosol)

47. anteisoheptadecanoyl-UDP-glucosyltransferase (monoglucosyl) (rxn10284_c)
   UDP-glucose + 1,2-Dianteisoheptadecanoyl-sn-glycerol -> UDP + Monoglucosyl-1,2 dianteisoheptadecanoylglycerol  (cytosol)

48. anteisoheptadecanoyl-UDP-glucosyltransferase (diglucosyl) (rxn10275_c)
   UDP-glucose + Monoglucosyl-1,2 dianteisoheptadecanoylglycerol -> UDP + Diglucosyl-1,2 dianteisoheptadecanoylglycerol  (cytosol)

49. anteisoheptadecanoyl-lipoteichoic acid synthesis (n=24), linked, unsubstituted (rxn10293_c), EC 2.7.8.12
   24 CDPglycerol + Diglucosyl-1,2 dianteisoheptadecanoylglycerol -> 24 CMP + 24 H+ + Anteisoheptadecanoyllipoteichoic acid (n=24), linked, unsubstituted  (cytosol)

50. anteisoheptadecanoyl-lipoteichoic acid synthesis (n=24), linked, glucose substituted (rxn10302_c), EC 2.4.1.52
   24 UDP-glucose + Anteisoheptadecanoyllipoteichoic acid (n=24), linked, unsubstituted -> 24 UDP + Anteisoheptadecanoyllipoteichoic acid (n=24), linked, glucose substituted  (cytosol)

51. anteisoheptadecanoyl-lipoteichoic acid synthesis (n=24), unlinked, D-alanine substituted (rxn10320_c)
   24 ATP + 24 D-Alanine + Anteisoheptadecanoyllipoteichoic acid (n=24), linked, unsubstituted -> 24 PPi + 24 AMP + 48 H+ + Anteisoheptadecanoyllipoteichoic acid (n=24), linked, D-alanine substituted  (cytosol)

52. anteisoheptadecanoyl-lipoteichoic acid synthesis (n=24), linked, N-acetylglucosamine substituted (rxn10311_c), EC 2.7.8.-
   24 UDP-N-acetylglucosamine + Anteisoheptadecanoyllipoteichoic acid (n=24), linked, unsubstituted -> 24 UDP + Anteisoheptadecanoyllipoteichoic acid (n=24), linked, N-acetyl-D-glucosamine  (cytosol)

53. 12-methyl-tetra-decanoyl-ACP:[acyl-carrier-protein] transferase (rxn05451_c), EC 2.3.1.0
   CoA + 2 H+ + 12-methyl-tetra-decanoyl-ACP <-> fa4coa + ACP  (cytosol)
   Genes: 33961_._3_._peg_._1064

54. 12-methyl-tridecanoyl-ACP:[acyl-carrier-protein] transferase (rxn05455_c), EC 2.3.1.0
   CoA + 2 H+ + 12-methyl-tridecanoyl-ACP <-> fa1coa + ACP  (cytosol)
   Genes: 33961_._3_._peg_._1064

55. 15-methyl-hexa-decanoyl-ACP:[acyl-carrier-protein] transferase (rxn05454_c), EC 2.3.1.0
   CoA + 2 H+ + 15-methyl-hexa-decanoyl-ACP <-> fa11coa + ACP  (cytosol)
   Genes: 33961_._3_._peg_._1064

56. isoheptadecanoyl-1-acylglycerol-3-phosphate O-acyltransferase (rxn10214_c), EC 2.3.1.51
   fa11coa + 1-isoheptadecanoyl-sn-glycerol 3-phosphate -> CoA + H+ + 1,2-diisoheptadecanoyl-sn-glycerol 3-phosphate  (cytosol)

57. isoheptadecanoyl-phosphatidate cytidylyltransferase (rxn10220_c), EC 2.7.7.41
   CTP + 1,2-diisoheptadecanoyl-sn-glycerol 3-phosphate <-> PPi + H+ + CDP-1,2-diisoheptadecanoylglycerol  (cytosol)
   Genes: 33961_._3_._peg_._1023

58. isoheptadecanoyl-CDPdiacylglycerol:sn-glycerol-3-phosphate 3-phosphatidyltransferase (rxn10259_c), EC 2.7.8.5
   Glycerol-3-phosphate + CDP-1,2-diisoheptadecanoylglycerol <-> CMP + Diisoheptadecanoylphosphatidylglycerophosphate  (cytosol)
   Genes: 33961_._3_._peg_._1361

59. isoheptadecanoyl-Phosphatidylglycerophosphate phosphohydrolase (rxn10265_c), EC 3.1.3.27
   H2O + Diisoheptadecanoylphosphatidylglycerophosphate -> Phosphate + H+ + Diisoheptadecanoylphosphatidylglycerol  (cytosol)

60. isoheptadecanoyl-cardiolipin synthase (rxn10337_c)
   2 Diisoheptadecanoylphosphatidylglycerol -> Glycerol + Isoheptadecanoylcardiolipin (B. subtilis)  (cytosol)

61. isoheptadecanoyl-CDPdiacylglycerol-serine O-phosphatidyltransferase (rxn10226_c), EC 2.7.8.8
   L-Serine + CDP-1,2-diisoheptadecanoylglycerol -> CMP + 2 H+ + Diisoheptadecanoylphosphatidylserine  (cytosol)

62. isoheptadecanoyl-phosphatidylserine decarboxylase (rxn10232_c), EC 4.1.1.65
   2 H+ + Diisoheptadecanoylphosphatidylserine -> CO2 + Diisoheptadecanoylphosphatidylethanolamine  (cytosol)

63. isoheptadecanoyl-phosphatidic acid phosphatase (rxn10238_c), EC 3.1.3.4
   H2O + 1,2-diisoheptadecanoyl-sn-glycerol 3-phosphate -> Phosphate + H+ + 1,2-Diisoheptadecanoyl-sn-glycerol  (cytosol)

64. isoheptadecanoyl-UDP-glucosyltransferase (monoglucosyl) (rxn10283_c)
   UDP-glucose + 1,2-Diisoheptadecanoyl-sn-glycerol -> UDP + Monoglucosyl-1,2 diisoheptadecanoylglycerol  (cytosol)

65. isoheptadecanoyl-UDP-glucosyltransferase (diglucosyl) (rxn10274_c)
   UDP-glucose + Monoglucosyl-1,2 diisoheptadecanoylglycerol -> UDP + Diglucosyl-1,2 diisoheptadecanoylglycerol  (cytosol)

66. isoheptadecanoyl-lipoteichoic acid synthesis (n=24), linked, unsubstituted (rxn10292_c), EC 2.7.8.12
   24 CDPglycerol + Diglucosyl-1,2 diisoheptadecanoylglycerol -> 24 CMP + 24 H+ + Isoheptadecanoyllipoteichoic acid (n=24), linked, unsubstituted  (cytosol)

67. isoheptadecanoyl-lipoteichoic acid synthesis (n=24), linked, glucose substituted (rxn10301_c), EC 2.4.1.52
   24 UDP-glucose + Isoheptadecanoyllipoteichoic acid (n=24), linked, unsubstituted -> 24 UDP + Isoheptadecanoyllipoteichoic acid (n=24), linked, glucose substituted  (cytosol)

68. isoheptadecanoyl-lipoteichoic acid synthesis (n=24), unlinked, D-alanine substituted (rxn10319_c)
   24 ATP + 24 D-Alanine + Isoheptadecanoyllipoteichoic acid (n=24), linked, unsubstituted -> 24 PPi + 24 AMP + 48 H+ + Isoheptadecanoyllipoteichoic acid (n=24), linked, D-alanine substituted  (cytosol)

69. isoheptadecanoyl-lipoteichoic acid synthesis (n=24), linked, N-acetylglucosamine substituted (rxn10310_c), EC 2.7.8.-
   24 UDP-N-acetylglucosamine + Isoheptadecanoyllipoteichoic acid (n=24), linked, unsubstituted -> 24 UDP + Isoheptadecanoyllipoteichoic acid (n=24), linked, N-acetyl-D-glucosamine  (cytosol)

70. isoheptadecanoyl-glycerol-3-phosphate O-acyltransferase (rxn10205_c), EC 2.3.1.15
   Glycerol-3-phosphate + fa11coa -> CoA + 1-isoheptadecanoyl-sn-glycerol 3-phosphate  (cytosol)

71. 14-methyl-pentadecanoyl-ACP:[acyl-carrier-protein] transferase (rxn05456_c), EC 2.3.1.0
   CoA + 2 H+ + 14-methyl-pentadecanoyl-ACP <-> fa6coa + ACP  (cytosol)
   Genes: 33961_._3_._peg_._1064

72. 3-methylbutanoyl-CoA:[acyl-carrier-protein] transferase (rxn05383_c), EC 2.3.1.0
   Isovaleryl-CoA + ACP <-> CoA + H+ + isovaleryl-ACP  (cytosol)
   Genes: 33961_._3_._peg_._1064

73. 3-methylbutanoyl-ACP:malonyl-[acyl-carrier-protein] C-acyltransferase (decarboxylating) (rxn05384_c), EC 2.3.1.0
   Malonyl-acyl-carrierprotein- + isovaleryl-ACP -> CO2 + ACP + 5-methyl-3-oxo-hexanoyl-ACP  (cytosol)
   Genes: (33961_._3_._peg_._1062 or 33961_._3_._peg_._194) and (33961_._3_._peg_._1066 or 33961_._3_._peg_._1067 or 33961_._3_._peg_._196)

74. 5-methyl-3-oxo-hexanoyl-ACP:NADP+ oxidoreductase (rxn05385_c), EC 1.1.1.0
   NADPH + H+ + 5-methyl-3-oxo-hexanoyl-ACP -> NADP + 5-methyl-3-hydroxy-hexanoyl-ACP  (cytosol)

75. 5-methyl-3-hydroxy-hexanoyl-ACP hydro-lyase (rxn05386_c), EC 4.2.1.0
   5-methyl-3-hydroxy-hexanoyl-ACP -> H2O + 5-methyl-trans-hex-2-enoyl-ACP  (cytosol)

76. 5-methyl-trans-hex-2-enoyl-ACP:NAD+ oxidoreductase (A-specific) (rxn05439_c), EC 1.3.1.0
   NADH + H+ + 5-methyl-trans-hex-2-enoyl-ACP -> NAD + 5-methyl-hexanoyl-ACP  (cytosol)
   Genes: 33961_._3_._peg_._198

77. 5-methyl-hexanoyl-ACP:malonyl-[acyl-carrier-protein] C-acyltransferase (decarboxylating) (rxn05388_c), EC 2.3.1.0
   Malonyl-acyl-carrierprotein- + 5-methyl-hexanoyl-ACP -> CO2 + ACP + 7-methyl-3-oxo-octanoyl-ACP  (cytosol)
   Genes: (33961_._3_._peg_._1062 or 33961_._3_._peg_._194) and (33961_._3_._peg_._1066 or 33961_._3_._peg_._1067 or 33961_._3_._peg_._196)

78. 7-methyl-3-oxo-octanoyl-ACP:NADP+ oxidoreductase (rxn05389_c), EC 1.1.1.0
   NADPH + H+ + 7-methyl-3-oxo-octanoyl-ACP -> NADP + 7-methyl-3-hydroxy-octanoyl-ACP  (cytosol)

79. 7-methyl-3-hydroxy-octanoyl-ACP hydro-lyase (rxn05390_c), EC 4.2.1.0
   7-methyl-3-hydroxy-octanoyl-ACP -> H2O + 7-methyl-trans-oct-2-enoyl-ACP  (cytosol)

80. 7-methyl-trans-oct-2-enoyl-ACP:NAD+ oxidoreductase (A-specific) (rxn05440_c), EC 1.3.1.0
   NADH + H+ + 7-methyl-trans-oct-2-enoyl-ACP -> NAD + 7-methyl-octanoyl-ACP  (cytosol)
   Genes: 33961_._3_._peg_._198

81. 7-methyl-octanoyl-ACP:malonyl-[acyl-carrier-protein] C-acyltransferase (decarboxylating) (rxn05392_c), EC 2.3.1.0
   Malonyl-acyl-carrierprotein- + 7-methyl-octanoyl-ACP -> CO2 + ACP + 9-methyl-3-oxo-decanoyl-ACP  (cytosol)
   Genes: (33961_._3_._peg_._1062 or 33961_._3_._peg_._194) and (33961_._3_._peg_._1066 or 33961_._3_._peg_._1067 or 33961_._3_._peg_._196)

82. 9-methyl-3-oxo-decanoyl-ACP:NADP+ oxidoreductase (rxn05393_c), EC 1.1.1.0
   NADPH + H+ + 9-methyl-3-oxo-decanoyl-ACP -> NADP + 9-methyl-3-hydroxy-decanoyl-ACP  (cytosol)

83. 9-methyl-3-hydroxy-decanoyl-ACP hydro-lyase (rxn05394_c), EC 4.2.1.0
   9-methyl-3-hydroxy-decanoyl-ACP -> H2O + 9-methyl-trans-dec-2-enoyl-ACP  (cytosol)

84. 9-methyl-trans-dec-2-enoyl-ACP:NAD+ oxidoreductase (A-specific) (rxn05441_c), EC 1.3.1.0
   NADH + H+ + 9-methyl-trans-dec-2-enoyl-ACP -> NAD + 9-methyl-decanoyl-ACP  (cytosol)
   Genes: 33961_._3_._peg_._198

85. 9-methyl-decanoyl-ACP:malonyl-[acyl-carrier-protein] C-acyltransferase (decarboxylating) (rxn05396_c), EC 2.3.1.0
   Malonyl-acyl-carrierprotein- + 9-methyl-decanoyl-ACP -> CO2 + ACP + 11-methyl-3-oxo-dodecanoyl-ACP  (cytosol)
   Genes: (33961_._3_._peg_._1062 or 33961_._3_._peg_._194) and (33961_._3_._peg_._1066 or 33961_._3_._peg_._1067 or 33961_._3_._peg_._196)

86. 11-methyl-3-oxo-dodecanoyl-ACP:NADP+ oxidoreductase (rxn05397_c), EC 1.1.1.0
   NADPH + H+ + 11-methyl-3-oxo-dodecanoyl-ACP -> NADP + 11-methyl-3-hydroxy-dodecanoyl-ACP  (cytosol)

87. 11-methyl-3-hydroxy-dodecanoyl-ACP hydro-lyase (rxn05398_c), EC 4.2.1.0
   11-methyl-3-hydroxy-dodecanoyl-ACP -> H2O + 11-methyl-trans-dodec-2-enoyl-ACP  (cytosol)

88. 11-methyl-trans-dodec-2-enoyl-ACP:NAD+ oxidoreductase (A-specific) (rxn05442_c), EC 1.3.1.0
   NADH + H+ + 11-methyl-trans-dodec-2-enoyl-ACP -> NAD + 11-methyl-dodecanoyl-ACP  (cytosol)
   Genes: 33961_._3_._peg_._198

89. 11-methyl-dodecanoyl-ACP:malonyl-[acyl-carrier-protein] C-acyltransferase (decarboxylating) (rxn05400_c), EC 2.3.1.0
   Malonyl-acyl-carrierprotein- + 11-methyl-dodecanoyl-ACP -> CO2 + ACP + 13-methyl-3-oxo-tetra-decanoyl-ACP  (cytosol)
   Genes: (33961_._3_._peg_._1062 or 33961_._3_._peg_._194) and (33961_._3_._peg_._1066 or 33961_._3_._peg_._1067 or 33961_._3_._peg_._196)

90. 13-methyl-3-oxo-tetra-decanoyl-ACP:NADP+ oxidoreductase (rxn05401_c), EC 1.1.1.0
   NADPH + H+ + 13-methyl-3-oxo-tetra-decanoyl-ACP -> NADP + 13-methyl-3-hydroxy-tetra-decanoyl-ACP  (cytosol)

91. 13-methyl-3-hydroxy-tetra-decanoyl-ACP hydro-lyase (rxn05402_c), EC 4.2.1.0
   13-methyl-3-hydroxy-tetra-decanoyl-ACP -> H2O + 13-methyl-trans-tetra-dec-2-enoyl-ACP  (cytosol)

92. 13-methyl-trans-tetra-dec-2-enoyl-ACP:NAD+ oxidoreductase (A-specific) (rxn05443_c), EC 1.3.1.0
   NADH + H+ + 13-methyl-trans-tetra-dec-2-enoyl-ACP -> NAD + 13-methyl-tetra-decanoyl-ACP  (cytosol)
   Genes: 33961_._3_._peg_._198

93. 13-methyl-tetra-decanoyl-ACP:malonyl-[acyl-carrier-protein] C-acyltransferase (decarboxylating) (rxn05404_c), EC 2.3.1.0
   Malonyl-acyl-carrierprotein- + 13-methyl-tetra-decanoyl-ACP -> CO2 + ACP + 15-methyl-3-oxo-hexa-decanoyl-ACP  (cytosol)
   Genes: (33961_._3_._peg_._1062 or 33961_._3_._peg_._194) and (33961_._3_._peg_._1066 or 33961_._3_._peg_._1067 or 33961_._3_._peg_._196)

94. 15-methyl-3-oxo-hexa-decanoyl-ACP:NADP+ oxidoreductase (rxn05405_c), EC 1.1.1.0
   NADPH + H+ + 15-methyl-3-oxo-hexa-decanoyl-ACP -> NADP + 15-methyl-3-hydroxy-hexa-decanoyl-ACP  (cytosol)

95. 15-methyl-3-hydroxy-hexa-decanoyl-ACP hydro-lyase (rxn05406_c), EC 4.2.1.0
   15-methyl-3-hydroxy-hexa-decanoyl-ACP -> H2O + 15-methyl-trans-hexa-dec-2-enoyl-ACP  (cytosol)

96. 15-methyl-trans-hexa-dec-2-enoyl-ACP:NAD+ oxidoreductase (A-specific) (rxn05444_c), EC 1.3.1.0
   NADH + H+ + 15-methyl-trans-hexa-dec-2-enoyl-ACP -> NAD + 15-methyl-hexa-decanoyl-ACP  (cytosol)
   Genes: 33961_._3_._peg_._198

97. 4-methyl-3-oxo-hexanoyl-ACP:NADP+ oxidoreductase (rxn05360_c), EC 1.1.1.0
   NADPH + H+ + 4-methyl-3-oxo-hexanoyl-ACP -> NADP + 4-methyl-3-hydroxy-hexanoyl-ACP  (cytosol)

98. 4-methyl-3-hydroxy-hexanoyl-ACP hydro-lyase (rxn05361_c), EC 4.2.1.0
   4-methyl-3-hydroxy-hexanoyl-ACP -> H2O + 4-methyl-trans-hex-2-enoyl-ACP  (cytosol)

99. 4-methyl-trans-hex-2-enoyl-ACP:NAD+ oxidoreductase (A-specific) (rxn05433_c), EC 1.3.1.0
   NADH + H+ + 4-methyl-trans-hex-2-enoyl-ACP -> NAD + 4-methyl-hexanoyl-ACP  (cytosol)
   Genes: 33961_._3_._peg_._198

100. 4-methyl-hexanoyl-ACP:malonyl-[acyl-carrier-protein] C-acyltransferase (decarboxylating) (rxn05363_c), EC 2.3.1.0
   Malonyl-acyl-carrierprotein- + 4-methyl-hexanoyl-ACP -> CO2 + ACP + 6-methyl-3-oxo-octanoyl-ACP  (cytosol)
   Genes: (33961_._3_._peg_._1062 or 33961_._3_._peg_._194) and (33961_._3_._peg_._1066 or 33961_._3_._peg_._1067 or 33961_._3_._peg_._196)

101. 6-methyl-3-oxo-octanoyl-ACP:NADP+ oxidoreductase (rxn05364_c), EC 1.1.1.0
   NADPH + H+ + 6-methyl-3-oxo-octanoyl-ACP -> NADP + 6-methyl-3-hydroxy-octanoyl-ACP  (cytosol)

102. 6-methyl-3-hydroxy-octanoyl-ACP hydro-lyase (rxn05365_c), EC 4.2.1.0
   6-methyl-3-hydroxy-octanoyl-ACP -> H2O + 6-methyl-trans-oct-2-enoyl-ACP  (cytosol)

103. 6-methyl-trans-oct-2-enoyl-ACP:NAD+ oxidoreductase (A-specific) (rxn05434_c), EC 1.3.1.0
   NADH + H+ + 6-methyl-trans-oct-2-enoyl-ACP -> NAD + 6-methyl-octanoyl-ACP  (cytosol)
   Genes: 33961_._3_._peg_._198

104. 6-methyl-octanoyl-ACP:malonyl-[acyl-carrier-protein] C-acyltransferase (decarboxylating) (rxn05367_c), EC 2.3.1.0
   Malonyl-acyl-carrierprotein- + 6-methyl-octanoyl-ACP -> CO2 + ACP + 8-methyl-3-oxo-decanoyl-ACP  (cytosol)
   Genes: (33961_._3_._peg_._1062 or 33961_._3_._peg_._194) and (33961_._3_._peg_._1066 or 33961_._3_._peg_._1067 or 33961_._3_._peg_._196)

105. 8-methyl-3-oxo-decanoyl-ACP:NADP+ oxidoreductase (rxn05368_c), EC 1.1.1.0
   NADPH + H+ + 8-methyl-3-oxo-decanoyl-ACP -> NADP + 8-methyl-3-hydroxy-decanoyl-ACP  (cytosol)

106. 8-methyl-3-hydroxy-decanoyl-ACP hydro-lyase (rxn05369_c), EC 4.2.1.0
   8-methyl-3-hydroxy-decanoyl-ACP -> H2O + 8-methyl-trans-dec-2-enoyl-ACP  (cytosol)

107. 8-methyl-trans-dec-2-enoyl-ACP:NAD+ oxidoreductase (A-specific) (rxn05435_c), EC 1.3.1.0
   NADH + H+ + 8-methyl-trans-dec-2-enoyl-ACP -> NAD + 8-methyl-decanoyl-ACP  (cytosol)
   Genes: 33961_._3_._peg_._198

108. 8-methyl-decanoyl-ACP:malonyl-[acyl-carrier-protein] C-acyltransferase (decarboxylating) (rxn05371_c), EC 2.3.1.0
   Malonyl-acyl-carrierprotein- + 8-methyl-decanoyl-ACP -> CO2 + ACP + 10-methyl-3-oxo-dodecanoyl-ACP  (cytosol)
   Genes: (33961_._3_._peg_._1062 or 33961_._3_._peg_._194) and (33961_._3_._peg_._1066 or 33961_._3_._peg_._1067 or 33961_._3_._peg_._196)

109. 10-methyl-3-oxo-dodecanoyl-ACP:NADP+ oxidoreductase (rxn05372_c), EC 1.1.1.0
   NADPH + H+ + 10-methyl-3-oxo-dodecanoyl-ACP -> NADP + 10-methyl-3-hydroxy-dodecanoyl-ACP  (cytosol)

110. 10-methyl-3-hydroxy-dodecanoyl-ACP hydro-lyase (rxn05373_c), EC 4.2.1.0
   10-methyl-3-hydroxy-dodecanoyl-ACP -> H2O + 10-methyl-trans-dodec-2-enoyl-ACP  (cytosol)

111. 10-methyl-trans-dodec-2-enoyl-ACP:NAD+ oxidoreductase (A-specific) (rxn05436_c), EC 1.3.1.0
   NADH + H+ + 10-methyl-trans-dodec-2-enoyl-ACP -> NAD + 10-methyl-dodecanoyl-ACP  (cytosol)
   Genes: 33961_._3_._peg_._198

112. 10-methyl-dodecanoyl-ACP:malonyl-[acyl-carrier-protein] C-acyltransferase (decarboxylating) (rxn05375_c), EC 2.3.1.0
   Malonyl-acyl-carrierprotein- + 10-methyl-dodecanoyl-ACP -> CO2 + ACP + 12-methyl-3-oxo-tetra-decanoyl-ACP  (cytosol)
   Genes: (33961_._3_._peg_._1062 or 33961_._3_._peg_._194) and (33961_._3_._peg_._1066 or 33961_._3_._peg_._1067 or 33961_._3_._peg_._196)

113. 12-methyl-3-oxo-tetra-decanoyl-ACP:NADP+ oxidoreductase (rxn05376_c), EC 1.1.1.0
   NADPH + H+ + 12-methyl-3-oxo-tetra-decanoyl-ACP -> NADP + 12-methyl-3-hydroxy-tetra-decanoyl-ACP  (cytosol)

114. 12-methyl-3-hydroxy-tetra-decanoyl-ACP hydro-lyase (rxn05377_c), EC 4.2.1.0
   12-methyl-3-hydroxy-tetra-decanoyl-ACP -> H2O + 12-methyl-trans-tetra-dec-2-enoyl-ACP  (cytosol)

115. 12-methyl-trans-tetra-dec-2-enoyl-ACP:NAD+ oxidoreductase (A-specific) (rxn05437_c), EC 1.3.1.0
   NADH + H+ + 12-methyl-trans-tetra-dec-2-enoyl-ACP -> NAD + 12-methyl-tetra-decanoyl-ACP  (cytosol)
   Genes: 33961_._3_._peg_._198

116. 12-methyl-tetra-decanoyl-ACP:malonyl-[acyl-carrier-protein] C-acyltransferase (decarboxylating) (rxn05379_c), EC 2.3.1.0
   Malonyl-acyl-carrierprotein- + 12-methyl-tetra-decanoyl-ACP -> CO2 + ACP + 14-methyl-3-oxo-hexa-decanoyl-ACP  (cytosol)
   Genes: (33961_._3_._peg_._1062 or 33961_._3_._peg_._194) and (33961_._3_._peg_._1066 or 33961_._3_._peg_._1067 or 33961_._3_._peg_._196)